One subsystem of 1382926.3 (emmamglass/PATHGENN), a genome-scale metabolic model of Helicobacter pylori oki828: 5 reactions and 4 genes.
The model file names no subsystems; reactions are grouped by the subsystem or pathway that their identifiers have in BiGG, VMH, KEGG or MetaCyc, so a group may be only a fragment of its pathway.
The model names genes by KEGG entries, such as hpyh:HPOKI828_03855. These are probably homologs, not this organism's own genes.

1. 5-Formyltetrahydrofolate Cyclo-Ligase, EC 6.3.3.2
   5-Formyltetrahydrofolate + ATP -> 5-10-Methenyltetrahydrofolate + ADP + Phosphate  (cytosol)
   Genes: hpyh:HPOKI828_03855

2. Methenyltetrahydrofolate Cyclohydrolase, EC 3.5.4.9
   H+ + 10-Formyltetrahydrofolate <-> H2O + 5-10-Methenyltetrahydrofolate  (cytosol)
   Genes: hpye:HPOKI154_02960

3. Methylenetetrahydrofolate Dehydrogenase (Nadp+), EC 1.5.1.5
   NADPH + 5-10-Methenyltetrahydrofolate <-> NADP + 5-10-Methylenetetrahydrofolate  (cytosol)
   Genes: hpye:HPOKI154_02960

4. N2-Formyl-N1-(5-phospho-D-ribosyl)glycinamide formyltransferase, EC 2.1.2.2
   H2O + 5-10-Methenyltetrahydrofolate + GAR -> 2 H+ + Tetrahydrofolate + N-Formyl-GAR  (cytosol)

5. 10-Formyltetrahydrofolate:L-methionyl-tRNA N-formyltransferase, EC 2.1.2.9
   10-Formyltetrahydrofolate + L-Methionyl-tRNA <-> N-Formylmethionyl-tRNA + H+ + Tetrahydrofolate  (cytosol)
   Genes: hpyh:HPOKI828_05680 or exm:U719_10860

Subsystem: One carbon pool by folate